Pancreatic triacylglycerol lipase (gene PNLIP, UniProt P16233, HMDBP00221, locus 10q26.1); also called PL, Pancreatic lipase, PTL (part 2 of 28)

Organism: Homo sapiens

Associated metabolites
DG(18:4(6Z,9Z,12Z,15Z)/22:5(7Z,10Z,13Z,16Z,19Z)/0:0); DG(18:4(6Z,9Z,12Z,15Z)/22:6(4Z,7Z,10Z,13Z,16Z,19Z)/0:0); DG(18:4(6Z,9Z,12Z,15Z)/24:0/0:0); DG(18:4(6Z,9Z,12Z,15Z)/24:1(15Z)/0:0); DG(20:0/14:0/0:0); DG(20:0/14:1(9Z)/0:0); DG(20:0/15:0/0:0); DG(20:0/16:0/0:0); DG(20:0/16:1(9Z)/0:0); DG(20:0/18:0/0:0); DG(20:0/18:1(11Z)/0:0); DG(20:0/18:1(9Z)/0:0); DG(20:0/18:2(9Z,12Z)/0:0); DG(20:0/18:3(6Z,9Z,12Z)/0:0); DG(20:0/18:3(9Z,12Z,15Z)/0:0); DG(20:0/18:4(6Z,9Z,12Z,15Z)/0:0); DG(20:0/20:2(11Z,14Z)/0:0); DG(20:0/20:3(5Z,8Z,11Z)/0:0); DG(20:0/20:3(8Z,11Z,14Z)/0:0); DG(20:0/20:4(8Z,11Z,14Z,17Z)/0:0); DG(20:0/20:5(5Z,8Z,11Z,14Z,17Z)/0:0); DG(20:0/22:0/0:0); DG(20:0/22:1(13Z)/0:0); DG(20:0/22:2(13Z,16Z)/0:0); DG(20:0/22:4(7Z,10Z,13Z,16Z)/0:0); DG(20:0/22:5(4Z,7Z,10Z,13Z,16Z)/0:0); DG(20:0/22:5(7Z,10Z,13Z,16Z,19Z)/0:0); DG(20:0/22:6(4Z,7Z,10Z,13Z,16Z,19Z)/0:0); DG(20:0/24:0/0:0); DG(20:0/24:1(15Z)/0:0); DG(20:1(11Z)/14:0/0:0); DG(20:1(11Z)/14:1(9Z)/0:0); DG(20:1(11Z)/15:0/0:0); DG(20:1(11Z)/16:0/0:0); DG(20:1(11Z)/16:1(9Z)/0:0); DG(20:1(11Z)/18:0/0:0); DG(20:1(11Z)/18:1(11Z)/0:0); DG(20:1(11Z)/18:1(9Z)/0:0); DG(20:1(11Z)/18:2(9Z,12Z)/0:0); DG(20:1(11Z)/18:3(6Z,9Z,12Z)/0:0); DG(20:1(11Z)/18:3(9Z,12Z,15Z)/0:0); DG(20:1(11Z)/18:4(6Z,9Z,12Z,15Z)/0:0); DG(20:1(11Z)/20:0/0:0); DG(20:1(11Z)/20:2(11Z,14Z)/0:0); DG(20:1(11Z)/20:3(5Z,8Z,11Z)/0:0); DG(20:1(11Z)/20:3(8Z,11Z,14Z)/0:0); DG(20:1(11Z)/20:4(8Z,11Z,14Z,17Z)/0:0); DG(20:1(11Z)/20:5(5Z,8Z,11Z,14Z,17Z)/0:0); DG(20:1(11Z)/22:0/0:0); DG(20:1(11Z)/22:1(13Z)/0:0); DG(20:1(11Z)/22:2(13Z,16Z)/0:0); DG(20:1(11Z)/22:4(7Z,10Z,13Z,16Z)/0:0); DG(20:1(11Z)/22:5(4Z,7Z,10Z,13Z,16Z)/0:0); DG(20:1(11Z)/22:5(7Z,10Z,13Z,16Z,19Z)/0:0); DG(20:1(11Z)/22:6(4Z,7Z,10Z,13Z,16Z,19Z)/0:0); DG(20:1(11Z)/24:0/0:0); DG(20:1(11Z)/24:1(15Z)/0:0); DG(20:2(11Z,14Z)/14:0/0:0); DG(20:2(11Z,14Z)/14:1(9Z)/0:0); DG(20:2(11Z,14Z)/15:0/0:0); DG(20:2(11Z,14Z)/16:0/0:0); DG(20:2(11Z,14Z)/16:1(9Z)/0:0); DG(20:2(11Z,14Z)/18:0/0:0); DG(20:2(11Z,14Z)/18:1(11Z)/0:0); DG(20:2(11Z,14Z)/18:1(9Z)/0:0); DG(20:2(11Z,14Z)/18:2(9Z,12Z)/0:0); DG(20:2(11Z,14Z)/18:3(6Z,9Z,12Z)/0:0); DG(20:2(11Z,14Z)/18:3(9Z,12Z,15Z)/0:0); DG(20:2(11Z,14Z)/18:4(6Z,9Z,12Z,15Z)/0:0); DG(20:2(11Z,14Z)/20:0/0:0); DG(20:2(11Z,14Z)/20:1(11Z)/0:0); DG(20:2(11Z,14Z)/20:2(11Z,14Z)/0:0); DG(20:2(11Z,14Z)/20:3(5Z,8Z,11Z)/0:0); DG(20:2(11Z,14Z)/20:3(8Z,11Z,14Z)/0:0); DG(20:2(11Z,14Z)/20:4(5Z,8Z,11Z,14Z)/0:0); DG(20:2(11Z,14Z)/20:4(8Z,11Z,14Z,17Z)/0:0); DG(20:2(11Z,14Z)/20:5(5Z,8Z,11Z,14Z,17Z)/0:0); DG(20:2(11Z,14Z)/22:0/0:0); DG(20:2(11Z,14Z)/22:1(13Z)/0:0); DG(20:2(11Z,14Z)/22:2(13Z,16Z)/0:0); DG(20:2(11Z,14Z)/22:4(7Z,10Z,13Z,16Z)/0:0); DG(20:2(11Z,14Z)/22:5(4Z,7Z,10Z,13Z,16Z)/0:0); DG(20:2(11Z,14Z)/22:5(7Z,10Z,13Z,16Z,19Z)/0:0); DG(20:2(11Z,14Z)/22:6(4Z,7Z,10Z,13Z,16Z,19Z)/0:0); DG(20:2(11Z,14Z)/24:0/0:0); DG(20:2(11Z,14Z)/24:1(15Z)/0:0); DG(20:3(5Z,8Z,11Z)/14:0/0:0); DG(20:3(5Z,8Z,11Z)/14:1(9Z)/0:0); DG(20:3(5Z,8Z,11Z)/15:0/0:0); DG(20:3(5Z,8Z,11Z)/16:0/0:0); DG(20:3(5Z,8Z,11Z)/16:1(9Z)/0:0); DG(20:3(5Z,8Z,11Z)/18:0/0:0); DG(20:3(5Z,8Z,11Z)/18:1(11Z)/0:0); DG(20:3(5Z,8Z,11Z)/18:1(9Z)/0:0); DG(20:3(5Z,8Z,11Z)/18:2(9Z,12Z)/0:0); DG(20:3(5Z,8Z,11Z)/18:3(6Z,9Z,12Z)/0:0); DG(20:3(5Z,8Z,11Z)/18:3(9Z,12Z,15Z)/0:0); DG(20:3(5Z,8Z,11Z)/18:4(6Z,9Z,12Z,15Z)/0:0); DG(20:3(5Z,8Z,11Z)/20:0/0:0); DG(20:3(5Z,8Z,11Z)/20:1(11Z)/0:0); DG(20:3(5Z,8Z,11Z)/20:2(11Z,14Z)/0:0); DG(20:3(5Z,8Z,11Z)/20:3(5Z,8Z,11Z)/0:0); DG(20:3(5Z,8Z,11Z)/20:3(8Z,11Z,14Z)/0:0); DG(20:3(5Z,8Z,11Z)/20:4(5Z,8Z,11Z,14Z)/0:0); DG(20:3(5Z,8Z,11Z)/20:4(8Z,11Z,14Z,17Z)/0:0); DG(20:3(5Z,8Z,11Z)/20:5(5Z,8Z,11Z,14Z,17Z)/0:0); DG(20:3(5Z,8Z,11Z)/22:0/0:0); DG(20:3(5Z,8Z,11Z)/22:1(13Z)/0:0); DG(20:3(5Z,8Z,11Z)/22:2(13Z,16Z)/0:0); DG(20:3(5Z,8Z,11Z)/22:4(7Z,10Z,13Z,16Z)/0:0); DG(20:3(5Z,8Z,11Z)/22:5(4Z,7Z,10Z,13Z,16Z)/0:0); DG(20:3(5Z,8Z,11Z)/22:5(7Z,10Z,13Z,16Z,19Z)/0:0); DG(20:3(5Z,8Z,11Z)/22:6(4Z,7Z,10Z,13Z,16Z,19Z)/0:0); DG(20:3(5Z,8Z,11Z)/24:0/0:0); DG(20:3(5Z,8Z,11Z)/24:1(15Z)/0:0); DG(20:3(8Z,11Z,14Z)/14:0/0:0); DG(20:3(8Z,11Z,14Z)/14:1(9Z)/0:0); DG(20:3(8Z,11Z,14Z)/15:0/0:0); DG(20:3(8Z,11Z,14Z)/16:0/0:0); DG(20:3(8Z,11Z,14Z)/16:1(9Z)/0:0); DG(20:3(8Z,11Z,14Z)/18:0/0:0); DG(20:3(8Z,11Z,14Z)/18:1(11Z)/0:0); DG(20:3(8Z,11Z,14Z)/18:1(9Z)/0:0); DG(20:3(8Z,11Z,14Z)/18:2(9Z,12Z)/0:0); DG(20:3(8Z,11Z,14Z)/18:3(6Z,9Z,12Z)/0:0); DG(20:3(8Z,11Z,14Z)/18:3(9Z,12Z,15Z)/0:0); DG(20:3(8Z,11Z,14Z)/18:4(6Z,9Z,12Z,15Z)/0:0); DG(20:3(8Z,11Z,14Z)/20:0/0:0); DG(20:3(8Z,11Z,14Z)/20:1(11Z)/0:0); DG(20:3(8Z,11Z,14Z)/20:2(11Z,14Z)/0:0); DG(20:3(8Z,11Z,14Z)/20:3(5Z,8Z,11Z)/0:0); DG(20:3(8Z,11Z,14Z)/20:3(8Z,11Z,14Z)/0:0); DG(20:3(8Z,11Z,14Z)/20:4(5Z,8Z,11Z,14Z)/0:0); DG(20:3(8Z,11Z,14Z)/20:4(8Z,11Z,14Z,17Z)/0:0); DG(20:3(8Z,11Z,14Z)/20:5(5Z,8Z,11Z,14Z,17Z)/0:0); DG(20:3(8Z,11Z,14Z)/22:0/0:0); DG(20:3(8Z,11Z,14Z)/22:1(13Z)/0:0); DG(20:3(8Z,11Z,14Z)/22:2(13Z,16Z)/0:0); DG(20:3(8Z,11Z,14Z)/22:4(7Z,10Z,13Z,16Z)/0:0); DG(20:3(8Z,11Z,14Z)/22:5(4Z,7Z,10Z,13Z,16Z)/0:0); DG(20:3(8Z,11Z,14Z)/22:5(7Z,10Z,13Z,16Z,19Z)/0:0); DG(20:3(8Z,11Z,14Z)/22:6(4Z,7Z,10Z,13Z,16Z,19Z)/0:0); DG(20:3(8Z,11Z,14Z)/24:0/0:0); DG(20:3(8Z,11Z,14Z)/24:1(15Z)/0:0); DG(20:4(5Z,8Z,11Z,14Z)/14:0/0:0); DG(20:4(5Z,8Z,11Z,14Z)/14:1(9Z)/0:0); DG(20:4(5Z,8Z,11Z,14Z)/15:0/0:0); DG(20:4(5Z,8Z,11Z,14Z)/16:0/0:0); DG(20:4(5Z,8Z,11Z,14Z)/16:1(9Z)/0:0); DG(20:4(5Z,8Z,11Z,14Z)/18:0/0:0); DG(20:4(5Z,8Z,11Z,14Z)/18:1(11Z)/0:0); DG(20:4(5Z,8Z,11Z,14Z)/18:1(9Z)/0:0); DG(20:4(5Z,8Z,11Z,14Z)/18:2(9Z,12Z)/0:0); DG(20:4(5Z,8Z,11Z,14Z)/18:3(6Z,9Z,12Z)/0:0); DG(20:4(5Z,8Z,11Z,14Z)/18:3(9Z,12Z,15Z)/0:0); DG(20:4(5Z,8Z,11Z,14Z)/18:4(6Z,9Z,12Z,15Z)/0:0); DG(20:4(5Z,8Z,11Z,14Z)/20:0/0:0); DG(20:4(5Z,8Z,11Z,14Z)/20:1(11Z)/0:0); DG(20:4(5Z,8Z,11Z,14Z)/20:2(11Z,14Z)/0:0); DG(20:4(5Z,8Z,11Z,14Z)/20:3(5Z,8Z,11Z)/0:0); DG(20:4(5Z,8Z,11Z,14Z)/20:3(8Z,11Z,14Z)/0:0); DG(20:4(5Z,8Z,11Z,14Z)/20:4(8Z,11Z,14Z,17Z)/0:0); DG(20:4(5Z,8Z,11Z,14Z)/20:5(5Z,8Z,11Z,14Z,17Z)/0:0); DG(20:4(5Z,8Z,11Z,14Z)/22:0/0:0); DG(20:4(5Z,8Z,11Z,14Z)/22:1(13Z)/0:0); DG(20:4(5Z,8Z,11Z,14Z)/22:2(13Z,16Z)/0:0); DG(20:4(5Z,8Z,11Z,14Z)/22:4(7Z,10Z,13Z,16Z)/0:0); DG(20:4(5Z,8Z,11Z,14Z)/22:5(4Z,7Z,10Z,13Z,16Z)/0:0); DG(20:4(5Z,8Z,11Z,14Z)/22:5(7Z,10Z,13Z,16Z,19Z)/0:0); DG(20:4(5Z,8Z,11Z,14Z)/22:6(4Z,7Z,10Z,13Z,16Z,19Z)/0:0); DG(20:4(5Z,8Z,11Z,14Z)/24:0/0:0); DG(20:4(5Z,8Z,11Z,14Z)/24:1(15Z)/0:0); DG(20:4(8Z,11Z,14Z,17Z)/14:0/0:0); DG(20:4(8Z,11Z,14Z,17Z)/14:1(9Z)/0:0); DG(20:4(8Z,11Z,14Z,17Z)/15:0/0:0); DG(20:4(8Z,11Z,14Z,17Z)/16:0/0:0); DG(20:4(8Z,11Z,14Z,17Z)/16:1(9Z)/0:0); DG(20:4(8Z,11Z,14Z,17Z)/18:0/0:0); DG(20:4(8Z,11Z,14Z,17Z)/18:1(11Z)/0:0); DG(20:4(8Z,11Z,14Z,17Z)/18:1(9Z)/0:0); DG(20:4(8Z,11Z,14Z,17Z)/18:2(9Z,12Z)/0:0); DG(20:4(8Z,11Z,14Z,17Z)/18:3(6Z,9Z,12Z)/0:0); DG(20:4(8Z,11Z,14Z,17Z)/18:3(9Z,12Z,15Z)/0:0); DG(20:4(8Z,11Z,14Z,17Z)/18:4(6Z,9Z,12Z,15Z)/0:0); DG(20:4(8Z,11Z,14Z,17Z)/20:0/0:0); DG(20:4(8Z,11Z,14Z,17Z)/20:1(11Z)/0:0); DG(20:4(8Z,11Z,14Z,17Z)/20:2(11Z,14Z)/0:0); DG(20:4(8Z,11Z,14Z,17Z)/20:3(5Z,8Z,11Z)/0:0); DG(20:4(8Z,11Z,14Z,17Z)/20:3(8Z,11Z,14Z)/0:0); DG(20:4(8Z,11Z,14Z,17Z)/20:4(5Z,8Z,11Z,14Z)/0:0); DG(20:4(8Z,11Z,14Z,17Z)/20:4(8Z,11Z,14Z,17Z)/0:0); DG(20:4(8Z,11Z,14Z,17Z)/20:5(5Z,8Z,11Z,14Z,17Z)/0:0); DG(20:4(8Z,11Z,14Z,17Z)/22:0/0:0); DG(20:4(8Z,11Z,14Z,17Z)/22:1(13Z)/0:0); DG(20:4(8Z,11Z,14Z,17Z)/22:2(13Z,16Z)/0:0); DG(20:4(8Z,11Z,14Z,17Z)/22:4(7Z,10Z,13Z,16Z)/0:0); DG(20:4(8Z,11Z,14Z,17Z)/22:5(4Z,7Z,10Z,13Z,16Z)/0:0); DG(20:4(8Z,11Z,14Z,17Z)/22:5(7Z,10Z,13Z,16Z,19Z)/0:0); DG(20:4(8Z,11Z,14Z,17Z)/22:6(4Z,7Z,10Z,13Z,16Z,19Z)/0:0); DG(20:4(8Z,11Z,14Z,17Z)/24:0/0:0); DG(20:4(8Z,11Z,14Z,17Z)/24:1(15Z)/0:0); DG(20:5(5Z,8Z,11Z,14Z,17Z)/14:0/0:0); DG(20:5(5Z,8Z,11Z,14Z,17Z)/14:1(9Z)/0:0); DG(20:5(5Z,8Z,11Z,14Z,17Z)/15:0/0:0); DG(20:5(5Z,8Z,11Z,14Z,17Z)/16:0/0:0); DG(20:5(5Z,8Z,11Z,14Z,17Z)/16:1(9Z)/0:0); DG(20:5(5Z,8Z,11Z,14Z,17Z)/18:0/0:0); DG(20:5(5Z,8Z,11Z,14Z,17Z)/18:1(11Z)/0:0); DG(20:5(5Z,8Z,11Z,14Z,17Z)/18:1(9Z)/0:0); DG(20:5(5Z,8Z,11Z,14Z,17Z)/18:2(9Z,12Z)/0:0); DG(20:5(5Z,8Z,11Z,14Z,17Z)/18:3(6Z,9Z,12Z)/0:0); DG(20:5(5Z,8Z,11Z,14Z,17Z)/18:3(9Z,12Z,15Z)/0:0); DG(20:5(5Z,8Z,11Z,14Z,17Z)/18:4(6Z,9Z,12Z,15Z)/0:0); DG(20:5(5Z,8Z,11Z,14Z,17Z)/20:0/0:0); DG(20:5(5Z,8Z,11Z,14Z,17Z)/20:1(11Z)/0:0); DG(20:5(5Z,8Z,11Z,14Z,17Z)/20:2(11Z,14Z)/0:0); DG(20:5(5Z,8Z,11Z,14Z,17Z)/20:3(5Z,8Z,11Z)/0:0); DG(20:5(5Z,8Z,11Z,14Z,17Z)/20:3(8Z,11Z,14Z)/0:0); DG(20:5(5Z,8Z,11Z,14Z,17Z)/20:4(5Z,8Z,11Z,14Z)/0:0); DG(20:5(5Z,8Z,11Z,14Z,17Z)/20:4(8Z,11Z,14Z,17Z)/0:0); DG(20:5(5Z,8Z,11Z,14Z,17Z)/20:5(5Z,8Z,11Z,14Z,17Z)/0:0); DG(20:5(5Z,8Z,11Z,14Z,17Z)/22:0/0:0); DG(20:5(5Z,8Z,11Z,14Z,17Z)/22:1(13Z)/0:0); DG(20:5(5Z,8Z,11Z,14Z,17Z)/22:2(13Z,16Z)/0:0); DG(20:5(5Z,8Z,11Z,14Z,17Z)/22:4(7Z,10Z,13Z,16Z)/0:0); DG(20:5(5Z,8Z,11Z,14Z,17Z)/22:5(4Z,7Z,10Z,13Z,16Z)/0:0); DG(20:5(5Z,8Z,11Z,14Z,17Z)/22:5(7Z,10Z,13Z,16Z,19Z)/0:0); DG(20:5(5Z,8Z,11Z,14Z,17Z)/22:6(4Z,7Z,10Z,13Z,16Z,19Z)/0:0); DG(20:5(5Z,8Z,11Z,14Z,17Z)/24:0/0:0); DG(20:5(5Z,8Z,11Z,14Z,17Z)/24:1(15Z)/0:0); DG(22:0/14:0/0:0); DG(22:0/14:1(9Z)/0:0); DG(22:0/15:0/0:0); DG(22:0/16:0/0:0); DG(22:0/16:1(9Z)/0:0); DG(22:0/18:0/0:0); DG(22:0/18:1(11Z)/0:0); DG(22:0/18:1(9Z)/0:0); DG(22:0/18:2(9Z,12Z)/0:0); DG(22:0/18:3(6Z,9Z,12Z)/0:0); DG(22:0/18:3(9Z,12Z,15Z)/0:0); DG(22:0/18:4(6Z,9Z,12Z,15Z)/0:0); DG(22:0/20:0/0:0); DG(22:0/20:1(11Z)/0:0); DG(22:0/20:2(11Z,14Z)/0:0); DG(22:0/20:3(5Z,8Z,11Z)/0:0); DG(22:0/20:3(8Z,11Z,14Z)/0:0); DG(22:0/20:4(5Z,8Z,11Z,14Z)/0:0); DG(22:0/20:4(8Z,11Z,14Z,17Z)/0:0); DG(22:0/20:5(5Z,8Z,11Z,14Z,17Z)/0:0); DG(22:0/22:0/0:0); DG(22:0/22:1(13Z)/0:0); DG(22:0/22:2(13Z,16Z)/0:0); DG(22:0/22:4(7Z,10Z,13Z,16Z)/0:0); DG(22:0/22:5(4Z,7Z,10Z,13Z,16Z)/0:0); DG(22:0/22:5(7Z,10Z,13Z,16Z,19Z)/0:0); DG(22:0/22:6(4Z,7Z,10Z,13Z,16Z,19Z)/0:0); DG(22:0/24:0/0:0); DG(22:0/24:1(15Z)/0:0); DG(22:1(13Z)/14:0/0:0); DG(22:1(13Z)/14:1(9Z)/0:0); DG(22:1(13Z)/15:0/0:0); DG(22:1(13Z)/16:0/0:0); DG(22:1(13Z)/16:1(9Z)/0:0); DG(22:1(13Z)/18:0/0:0); DG(22:1(13Z)/18:1(11Z)/0:0); DG(22:1(13Z)/18:1(9Z)/0:0); DG(22:1(13Z)/18:2(9Z,12Z)/0:0); DG(22:1(13Z)/18:3(6Z,9Z,12Z)/0:0); DG(22:1(13Z)/18:3(9Z,12Z,15Z)/0:0); DG(22:1(13Z)/18:4(6Z,9Z,12Z,15Z)/0:0); DG(22:1(13Z)/20:0/0:0); DG(22:1(13Z)/20:1(11Z)/0:0); DG(22:1(13Z)/20:2(11Z,14Z)/0:0); DG(22:1(13Z)/20:3(5Z,8Z,11Z)/0:0); DG(22:1(13Z)/20:3(8Z,11Z,14Z)/0:0); DG(22:1(13Z)/20:4(5Z,8Z,11Z,14Z)/0:0); DG(22:1(13Z)/20:4(8Z,11Z,14Z,17Z)/0:0); DG(22:1(13Z)/20:5(5Z,8Z,11Z,14Z,17Z)/0:0); DG(22:1(13Z)/22:0/0:0); DG(22:1(13Z)/22:1(13Z)/0:0); DG(22:1(13Z)/22:2(13Z,16Z)/0:0); DG(22:1(13Z)/22:4(7Z,10Z,13Z,16Z)/0:0); DG(22:1(13Z)/22:5(4Z,7Z,10Z,13Z,16Z)/0:0); DG(22:1(13Z)/22:5(7Z,10Z,13Z,16Z,19Z)/0:0); DG(22:1(13Z)/22:6(4Z,7Z,10Z,13Z,16Z,19Z)/0:0); DG(22:1(13Z)/24:0/0:0); DG(22:1(13Z)/24:1(15Z)/0:0); DG(22:2(13Z,16Z)/14:0/0:0); DG(22:2(13Z,16Z)/14:1(9Z)/0:0); DG(22:2(13Z,16Z)/15:0/0:0); DG(22:2(13Z,16Z)/16:0/0:0); DG(22:2(13Z,16Z)/16:1(9Z)/0:0); DG(22:2(13Z,16Z)/18:0/0:0); DG(22:2(13Z,16Z)/18:1(11Z)/0:0); DG(22:2(13Z,16Z)/18:1(9Z)/0:0); DG(22:2(13Z,16Z)/18:2(9Z,12Z)/0:0); DG(22:2(13Z,16Z)/18:3(6Z,9Z,12Z)/0:0); DG(22:2(13Z,16Z)/18:3(9Z,12Z,15Z)/0:0); DG(22:2(13Z,16Z)/18:4(6Z,9Z,12Z,15Z)/0:0); DG(22:2(13Z,16Z)/20:0/0:0); DG(22:2(13Z,16Z)/20:1(11Z)/0:0); DG(22:2(13Z,16Z)/20:2(11Z,14Z)/0:0); DG(22:2(13Z,16Z)/20:3(5Z,8Z,11Z)/0:0); DG(22:2(13Z,16Z)/20:3(8Z,11Z,14Z)/0:0); DG(22:2(13Z,16Z)/20:4(5Z,8Z,11Z,14Z)/0:0); DG(22:2(13Z,16Z)/20:4(8Z,11Z,14Z,17Z)/0:0); DG(22:2(13Z,16Z)/20:5(5Z,8Z,11Z,14Z,17Z)/0:0); DG(22:2(13Z,16Z)/22:0/0:0); DG(22:2(13Z,16Z)/22:1(13Z)/0:0); DG(22:2(13Z,16Z)/22:2(13Z,16Z)/0:0); DG(22:2(13Z,16Z)/22:4(7Z,10Z,13Z,16Z)/0:0); DG(22:2(13Z,16Z)/22:5(4Z,7Z,10Z,13Z,16Z)/0:0); DG(22:2(13Z,16Z)/22:5(7Z,10Z,13Z,16Z,19Z)/0:0); DG(22:2(13Z,16Z)/22:6(4Z,7Z,10Z,13Z,16Z,19Z)/0:0); DG(22:2(13Z,16Z)/24:0/0:0); DG(22:2(13Z,16Z)/24:1(15Z)/0:0); DG(22:4(7Z,10Z,13Z,16Z)/14:0/0:0); DG(22:4(7Z,10Z,13Z,16Z)/14:1(9Z)/0:0); DG(22:4(7Z,10Z,13Z,16Z)/15:0/0:0); DG(22:4(7Z,10Z,13Z,16Z)/16:0/0:0); DG(22:4(7Z,10Z,13Z,16Z)/16:1(9Z)/0:0); DG(22:4(7Z,10Z,13Z,16Z)/18:0/0:0); DG(22:4(7Z,10Z,13Z,16Z)/18:1(11Z)/0:0); DG(22:4(7Z,10Z,13Z,16Z)/18:1(9Z)/0:0); DG(22:4(7Z,10Z,13Z,16Z)/18:2(9Z,12Z)/0:0); DG(22:4(7Z,10Z,13Z,16Z)/18:3(6Z,9Z,12Z)/0:0); DG(22:4(7Z,10Z,13Z,16Z)/18:3(9Z,12Z,15Z)/0:0); DG(22:4(7Z,10Z,13Z,16Z)/18:4(6Z,9Z,12Z,15Z)/0:0); DG(22:4(7Z,10Z,13Z,16Z)/20:0/0:0); DG(22:4(7Z,10Z,13Z,16Z)/20:1(11Z)/0:0); DG(22:4(7Z,10Z,13Z,16Z)/20:2(11Z,14Z)/0:0); DG(22:4(7Z,10Z,13Z,16Z)/20:3(5Z,8Z,11Z)/0:0); DG(22:4(7Z,10Z,13Z,16Z)/20:3(8Z,11Z,14Z)/0:0); DG(22:4(7Z,10Z,13Z,16Z)/20:4(5Z,8Z,11Z,14Z)/0:0); DG(22:4(7Z,10Z,13Z,16Z)/20:4(8Z,11Z,14Z,17Z)/0:0); DG(22:4(7Z,10Z,13Z,16Z)/20:5(5Z,8Z,11Z,14Z,17Z)/0:0); DG(22:4(7Z,10Z,13Z,16Z)/22:0/0:0); DG(22:4(7Z,10Z,13Z,16Z)/22:1(13Z)/0:0); DG(22:4(7Z,10Z,13Z,16Z)/22:2(13Z,16Z)/0:0); DG(22:4(7Z,10Z,13Z,16Z)/22:4(7Z,10Z,13Z,16Z)/0:0); DG(22:4(7Z,10Z,13Z,16Z)/22:5(4Z,7Z,10Z,13Z,16Z)/0:0); DG(22:4(7Z,10Z,13Z,16Z)/22:5(7Z,10Z,13Z,16Z,19Z)/0:0); DG(22:4(7Z,10Z,13Z,16Z)/22:6(4Z,7Z,10Z,13Z,16Z,19Z)/0:0); DG(22:4(7Z,10Z,13Z,16Z)/24:0/0:0); DG(22:4(7Z,10Z,13Z,16Z)/24:1(15Z)/0:0); DG(22:5(4Z,7Z,10Z,13Z,16Z)/14:0/0:0); DG(22:5(4Z,7Z,10Z,13Z,16Z)/14:1(9Z)/0:0); DG(22:5(4Z,7Z,10Z,13Z,16Z)/15:0/0:0); DG(22:5(4Z,7Z,10Z,13Z,16Z)/16:0/0:0); DG(22:5(4Z,7Z,10Z,13Z,16Z)/16:1(9Z)/0:0); DG(22:5(4Z,7Z,10Z,13Z,16Z)/18:0/0:0); DG(22:5(4Z,7Z,10Z,13Z,16Z)/18:1(11Z)/0:0); DG(22:5(4Z,7Z,10Z,13Z,16Z)/18:1(9Z)/0:0); DG(22:5(4Z,7Z,10Z,13Z,16Z)/18:2(9Z,12Z)/0:0); DG(22:5(4Z,7Z,10Z,13Z,16Z)/18:3(6Z,9Z,12Z)/0:0); DG(22:5(4Z,7Z,10Z,13Z,16Z)/18:3(9Z,12Z,15Z)/0:0); DG(22:5(4Z,7Z,10Z,13Z,16Z)/18:4(6Z,9Z,12Z,15Z)/0:0); DG(22:5(4Z,7Z,10Z,13Z,16Z)/20:0/0:0); DG(22:5(4Z,7Z,10Z,13Z,16Z)/20:1(11Z)/0:0); DG(22:5(4Z,7Z,10Z,13Z,16Z)/20:2(11Z,14Z)/0:0); DG(22:5(4Z,7Z,10Z,13Z,16Z)/20:3(5Z,8Z,11Z)/0:0); DG(22:5(4Z,7Z,10Z,13Z,16Z)/20:3(8Z,11Z,14Z)/0:0); DG(22:5(4Z,7Z,10Z,13Z,16Z)/20:4(5Z,8Z,11Z,14Z)/0:0); DG(22:5(4Z,7Z,10Z,13Z,16Z)/20:4(8Z,11Z,14Z,17Z)/0:0); DG(22:5(4Z,7Z,10Z,13Z,16Z)/20:5(5Z,8Z,11Z,14Z,17Z)/0:0); DG(22:5(4Z,7Z,10Z,13Z,16Z)/22:0/0:0); DG(22:5(4Z,7Z,10Z,13Z,16Z)/22:1(13Z)/0:0); DG(22:5(4Z,7Z,10Z,13Z,16Z)/22:2(13Z,16Z)/0:0); DG(22:5(4Z,7Z,10Z,13Z,16Z)/22:4(7Z,10Z,13Z,16Z)/0:0); DG(22:5(4Z,7Z,10Z,13Z,16Z)/22:5(4Z,7Z,10Z,13Z,16Z)/0:0); DG(22:5(4Z,7Z,10Z,13Z,16Z)/22:5(7Z,10Z,13Z,16Z,19Z)/0:0); DG(22:5(4Z,7Z,10Z,13Z,16Z)/22:6(4Z,7Z,10Z,13Z,16Z,19Z)/0:0); DG(22:5(4Z,7Z,10Z,13Z,16Z)/24:0/0:0); DG(22:5(4Z,7Z,10Z,13Z,16Z)/24:1(15Z)/0:0); DG(22:5(7Z,10Z,13Z,16Z,19Z)/14:0/0:0); DG(22:5(7Z,10Z,13Z,16Z,19Z)/14:1(9Z)/0:0); DG(22:5(7Z,10Z,13Z,16Z,19Z)/15:0/0:0); DG(22:5(7Z,10Z,13Z,16Z,19Z)/16:0/0:0); DG(22:5(7Z,10Z,13Z,16Z,19Z)/16:1(9Z)/0:0); DG(22:5(7Z,10Z,13Z,16Z,19Z)/18:0/0:0); DG(22:5(7Z,10Z,13Z,16Z,19Z)/18:1(11Z)/0:0); DG(22:5(7Z,10Z,13Z,16Z,19Z)/18:1(9Z)/0:0); DG(22:5(7Z,10Z,13Z,16Z,19Z)/18:2(9Z,12Z)/0:0); DG(22:5(7Z,10Z,13Z,16Z,19Z)/18:3(6Z,9Z,12Z)/0:0); DG(22:5(7Z,10Z,13Z,16Z,19Z)/18:3(9Z,12Z,15Z)/0:0); DG(22:5(7Z,10Z,13Z,16Z,19Z)/18:4(6Z,9Z,12Z,15Z)/0:0); DG(22:5(7Z,10Z,13Z,16Z,19Z)/20:0/0:0); DG(22:5(7Z,10Z,13Z,16Z,19Z)/20:1(11Z)/0:0); DG(22:5(7Z,10Z,13Z,16Z,19Z)/20:2(11Z,14Z)/0:0); DG(22:5(7Z,10Z,13Z,16Z,19Z)/20:3(5Z,8Z,11Z)/0:0); DG(22:5(7Z,10Z,13Z,16Z,19Z)/20:3(8Z,11Z,14Z)/0:0); DG(22:5(7Z,10Z,13Z,16Z,19Z)/20:4(5Z,8Z,11Z,14Z)/0:0); DG(22:5(7Z,10Z,13Z,16Z,19Z)/20:4(8Z,11Z,14Z,17Z)/0:0); DG(22:5(7Z,10Z,13Z,16Z,19Z)/20:5(5Z,8Z,11Z,14Z,17Z)/0:0); DG(22:5(7Z,10Z,13Z,16Z,19Z)/22:0/0:0); DG(22:5(7Z,10Z,13Z,16Z,19Z)/22:1(13Z)/0:0); DG(22:5(7Z,10Z,13Z,16Z,19Z)/22:2(13Z,16Z)/0:0); DG(22:5(7Z,10Z,13Z,16Z,19Z)/22:4(7Z,10Z,13Z,16Z)/0:0); DG(22:5(7Z,10Z,13Z,16Z,19Z)/22:5(4Z,7Z,10Z,13Z,16Z)/0:0); DG(22:5(7Z,10Z,13Z,16Z,19Z)/22:5(7Z,10Z,13Z,16Z,19Z)/0:0); DG(22:5(7Z,10Z,13Z,16Z,19Z)/22:6(4Z,7Z,10Z,13Z,16Z,19Z)/0:0); DG(22:5(7Z,10Z,13Z,16Z,19Z)/24:0/0:0); DG(22:5(7Z,10Z,13Z,16Z,19Z)/24:1(15Z)/0:0); DG(22:6(4Z,7Z,10Z,13Z,16Z,19Z)/14:0/0:0); DG(22:6(4Z,7Z,10Z,13Z,16Z,19Z)/14:1(9Z)/0:0); DG(22:6(4Z,7Z,10Z,13Z,16Z,19Z)/15:0/0:0); DG(22:6(4Z,7Z,10Z,13Z,16Z,19Z)/16:0/0:0); DG(22:6(4Z,7Z,10Z,13Z,16Z,19Z)/16:1(9Z)/0:0); DG(22:6(4Z,7Z,10Z,13Z,16Z,19Z)/18:0/0:0); DG(22:6(4Z,7Z,10Z,13Z,16Z,19Z)/18:1(11Z)/0:0); DG(22:6(4Z,7Z,10Z,13Z,16Z,19Z)/18:1(9Z)/0:0); DG(22:6(4Z,7Z,10Z,13Z,16Z,19Z)/18:2(9Z,12Z)/0:0); DG(22:6(4Z,7Z,10Z,13Z,16Z,19Z)/18:3(6Z,9Z,12Z)/0:0); DG(22:6(4Z,7Z,10Z,13Z,16Z,19Z)/18:3(9Z,12Z,15Z)/0:0); DG(22:6(4Z,7Z,10Z,13Z,16Z,19Z)/18:4(6Z,9Z,12Z,15Z)/0:0); DG(22:6(4Z,7Z,10Z,13Z,16Z,19Z)/20:0/0:0); DG(22:6(4Z,7Z,10Z,13Z,16Z,19Z)/20:1(11Z)/0:0); DG(22:6(4Z,7Z,10Z,13Z,16Z,19Z)/20:2(11Z,14Z)/0:0); DG(22:6(4Z,7Z,10Z,13Z,16Z,19Z)/20:3(5Z,8Z,11Z)/0:0); DG(22:6(4Z,7Z,10Z,13Z,16Z,19Z)/20:3(8Z,11Z,14Z)/0:0); DG(22:6(4Z,7Z,10Z,13Z,16Z,19Z)/20:4(5Z,8Z,11Z,14Z)/0:0); DG(22:6(4Z,7Z,10Z,13Z,16Z,19Z)/20:4(8Z,11Z,14Z,17Z)/0:0); DG(22:6(4Z,7Z,10Z,13Z,16Z,19Z)/20:5(5Z,8Z,11Z,14Z,17Z)/0:0); DG(22:6(4Z,7Z,10Z,13Z,16Z,19Z)/22:0/0:0); DG(22:6(4Z,7Z,10Z,13Z,16Z,19Z)/22:1(13Z)/0:0); DG(22:6(4Z,7Z,10Z,13Z,16Z,19Z)/22:2(13Z,16Z)/0:0); DG(22:6(4Z,7Z,10Z,13Z,16Z,19Z)/22:4(7Z,10Z,13Z,16Z)/0:0); DG(22:6(4Z,7Z,10Z,13Z,16Z,19Z)/22:5(4Z,7Z,10Z,13Z,16Z)/0:0); DG(22:6(4Z,7Z,10Z,13Z,16Z,19Z)/22:5(7Z,10Z,13Z,16Z,19Z)/0:0); DG(22:6(4Z,7Z,10Z,13Z,16Z,19Z)/22:6(4Z,7Z,10Z,13Z,16Z,19Z)/0:0); DG(22:6(4Z,7Z,10Z,13Z,16Z,19Z)/24:0/0:0); DG(22:6(4Z,7Z,10Z,13Z,16Z,19Z)/24:1(15Z)/0:0); DG(24:0/14:0/0:0); DG(24:0/14:1(9Z)/0:0); DG(24:0/15:0/0:0); DG(24:0/16:0/0:0); DG(24:0/16:1(9Z)/0:0); DG(24:0/18:0/0:0); DG(24:0/18:1(11Z)/0:0); DG(24:0/18:1(9Z)/0:0); DG(24:0/18:2(9Z,12Z)/0:0); DG(24:0/18:3(6Z,9Z,12Z)/0:0); DG(24:0/18:3(9Z,12Z,15Z)/0:0); DG(24:0/18:4(6Z,9Z,12Z,15Z)/0:0); DG(24:0/20:0/0:0); DG(24:0/20:1(11Z)/0:0); DG(24:0/20:2(11Z,14Z)/0:0); DG(24:0/20:3(5Z,8Z,11Z)/0:0); DG(24:0/20:3(8Z,11Z,14Z)/0:0); DG(24:0/20:4(5Z,8Z,11Z,14Z)/0:0); DG(24:0/20:4(8Z,11Z,14Z,17Z)/0:0); DG(24:0/20:5(5Z,8Z,11Z,14Z,17Z)/0:0); DG(24:0/22:0/0:0); DG(24:0/22:1(13Z)/0:0); DG(24:0/22:2(13Z,16Z)/0:0); DG(24:0/22:4(7Z,10Z,13Z,16Z)/0:0); DG(24:0/22:5(4Z,7Z,10Z,13Z,16Z)/0:0); DG(24:0/22:5(7Z,10Z,13Z,16Z,19Z)/0:0); DG(24:0/22:6(4Z,7Z,10Z,13Z,16Z,19Z)/0:0); DG(24:0/24:0/0:0); DG(24:0/24:1(15Z)/0:0); DG(24:1(15Z)/14:0/0:0); DG(24:1(15Z)/14:1(9Z)/0:0); DG(24:1(15Z)/15:0/0:0); DG(24:1(15Z)/16:0/0:0); DG(24:1(15Z)/16:1(9Z)/0:0); DG(24:1(15Z)/18:0/0:0); DG(24:1(15Z)/18:1(11Z)/0:0); DG(24:1(15Z)/18:1(9Z)/0:0); DG(24:1(15Z)/18:2(9Z,12Z)/0:0); DG(24:1(15Z)/18:3(6Z,9Z,12Z)/0:0); DG(24:1(15Z)/18:3(9Z,12Z,15Z)/0:0); DG(24:1(15Z)/18:4(6Z,9Z,12Z,15Z)/0:0); DG(24:1(15Z)/20:0/0:0); DG(24:1(15Z)/20:1(11Z)/0:0); DG(24:1(15Z)/20:2(11Z,14Z)/0:0); DG(24:1(15Z)/20:3(5Z,8Z,11Z)/0:0); DG(24:1(15Z)/20:3(8Z,11Z,14Z)/0:0); DG(24:1(15Z)/20:4(5Z,8Z,11Z,14Z)/0:0); DG(24:1(15Z)/20:4(8Z,11Z,14Z,17Z)/0:0); DG(24:1(15Z)/20:5(5Z,8Z,11Z,14Z,17Z)/0:0); DG(24:1(15Z)/22:0/0:0); DG(24:1(15Z)/22:1(13Z)/0:0); DG(24:1(15Z)/22:2(13Z,16Z)/0:0); DG(24:1(15Z)/22:4(7Z,10Z,13Z,16Z)/0:0); DG(24:1(15Z)/22:5(4Z,7Z,10Z,13Z,16Z)/0:0); DG(24:1(15Z)/22:5(7Z,10Z,13Z,16Z,19Z)/0:0); DG(24:1(15Z)/22:6(4Z,7Z,10Z,13Z,16Z,19Z)/0:0); DG(24:1(15Z)/24:0/0:0); DG(24:1(15Z)/24:1(15Z)/0:0); DG(O-16:0/18:0/0:0); DG(O-18:0/2:0/0:0); Tridecanoic acid; Myristic acid; Palmitic acid; Heptadecanoyl CoA; Stearic acid; Arachidonic acid; Arachidic acid; Heptadecanoic acid; Pentadecanoic acid; Orlistat (PMID 10095983, 10338682, 10932681, 11054601, 15382615, 11752352, 18200802, 11728255, 16259579, 10730683, 16956313, 12007529, 9711448); TG(14:0/14:0/14:0); TG(14:0/14:0/15:0); TG(14:0/14:0/16:0); TG(14:0/14:0/18:0); TG(14:0/14:0/20:0); TG(14:0/14:0/22:0); TG(14:0/14:0/24:0); TG(14:0/14:0/14:1(9Z)); TG(14:0/14:0/16:1(9Z)); TG(14:0/14:0/18:1(11Z)); TG(14:0/14:0/18:1(9Z)); TG(14:0/14:0/20:1(11Z)); TG(14:0/14:0/20:3(5Z,8Z,11Z)); TG(14:0/14:0/22:1(13Z)); TG(14:0/14:0/24:1(15Z)); TG(14:0/14:0/18:2(9Z,12Z)); TG(14:0/14:0/18:3(6Z,9Z,12Z)); TG(14:0/14:0/20:2n6); TG(14:0/14:0/20:3n6); TG(14:0/14:0/20:4(5Z,8Z,11Z,14Z)); TG(14:0/14:0/22:2(13Z,16Z)); TG(14:0/14:0/22:4(7Z,10Z,13Z,16Z)); TG(14:0/14:0/22:5(4Z,7Z,10Z,13Z,16Z)); TG(14:0/14:0/18:3(9Z,12Z,15Z)); TG(14:0/14:0/18:4(6Z,9Z,12Z,15Z)); TG(14:0/14:0/20:4(8Z,11Z,14Z,17Z)); TG(14:0/14:0/20:5(5Z,8Z,11Z,14Z,17Z)); TG(14:0/14:0/22:5(7Z,10Z,13Z,16Z,19Z)); TG(14:0/14:0/22:6(4Z,7Z,10Z,13Z,16Z,19Z)); TG(14:0/14:0/O-18:0); TG(14:0/15:0/14:0); TG(14:0/15:0/15:0); TG(14:0/15:0/16:0); TG(14:0/15:0/18:0); TG(14:0/15:0/20:0); TG(14:0/15:0/22:0); TG(14:0/15:0/24:0); TG(14:0/15:0/14:1(9Z)); TG(14:0/15:0/16:1(9Z)); TG(14:0/15:0/18:1(11Z)); TG(14:0/15:0/18:1(9Z)); TG(14:0/15:0/20:1(11Z)); TG(14:0/15:0/20:3(5Z,8Z,11Z)); TG(14:0/15:0/22:1(13Z)); TG(14:0/15:0/24:1(15Z)); TG(14:0/15:0/18:2(9Z,12Z)); TG(14:0/15:0/18:3(6Z,9Z,12Z)); TG(14:0/15:0/20:2n6); TG(14:0/15:0/20:3n6); TG(14:0/15:0/20:4(5Z,8Z,11Z,14Z)); TG(14:0/15:0/22:2(13Z,16Z)); TG(14:0/15:0/22:4(7Z,10Z,13Z,16Z)); TG(14:0/15:0/22:5(4Z,7Z,10Z,13Z,16Z)); TG(14:0/15:0/18:3(9Z,12Z,15Z)); TG(14:0/15:0/18:4(6Z,9Z,12Z,15Z)); TG(14:0/15:0/20:4(8Z,11Z,14Z,17Z)); TG(14:0/15:0/20:5(5Z,8Z,11Z,14Z,17Z)); TG(14:0/15:0/22:5(7Z,10Z,13Z,16Z,19Z)); TG(14:0/15:0/22:6(4Z,7Z,10Z,13Z,16Z,19Z)); TG(14:0/15:0/O-18:0); TG(14:0/16:0/14:0); TG(14:0/16:0/15:0); TG(14:0/16:0/16:0); TG(14:0/16:0/18:0); TG(14:0/16:0/20:0); TG(14:0/16:0/22:0); TG(14:0/16:0/24:0); TG(14:0/16:0/14:1(9Z)); TG(14:0/16:0/16:1(9Z)); TG(14:0/16:0/18:1(11Z)); TG(14:0/16:0/18:1(9Z)); TG(14:0/16:0/20:1(11Z)); TG(14:0/16:0/20:3(5Z,8Z,11Z)); TG(14:0/16:0/22:1(13Z)); TG(14:0/16:0/24:1(15Z)); TG(14:0/16:0/18:2(9Z,12Z)); TG(14:0/16:0/18:3(6Z,9Z,12Z)); TG(14:0/16:0/20:2n6); TG(14:0/16:0/20:3n6); TG(14:0/16:0/20:4(5Z,8Z,11Z,14Z)); TG(14:0/16:0/22:2(13Z,16Z)); TG(14:0/16:0/22:4(7Z,10Z,13Z,16Z)); TG(14:0/16:0/22:5(4Z,7Z,10Z,13Z,16Z)); TG(14:0/16:0/18:3(9Z,12Z,15Z)); TG(14:0/16:0/18:4(6Z,9Z,12Z,15Z)); TG(14:0/16:0/20:4(8Z,11Z,14Z,17Z)); TG(14:0/16:0/20:5(5Z,8Z,11Z,14Z,17Z)); TG(14:0/16:0/22:5(7Z,10Z,13Z,16Z,19Z)); TG(14:0/16:0/22:6(4Z,7Z,10Z,13Z,16Z,19Z)); TG(14:0/16:0/O-18:0); TG(14:0/18:0/14:0); TG(14:0/18:0/15:0); TG(14:0/18:0/16:0); TG(14:0/18:0/18:0); TG(14:0/18:0/20:0); TG(14:0/18:0/22:0); TG(14:0/18:0/24:0); TG(14:0/18:0/14:1(9Z)); TG(14:0/18:0/16:1(9Z)); TG(14:0/18:0/18:1(11Z)); TG(14:0/18:0/18:1(9Z)); TG(14:0/18:0/20:1(11Z)); TG(14:0/18:0/20:3(5Z,8Z,11Z)); TG(14:0/18:0/22:1(13Z)); TG(14:0/18:0/24:1(15Z)); TG(14:0/18:0/18:2(9Z,12Z)); TG(14:0/18:0/18:3(6Z,9Z,12Z)); TG(14:0/18:0/20:2n6); TG(14:0/18:0/20:3n6); TG(14:0/18:0/20:4(5Z,8Z,11Z,14Z)); TG(14:0/18:0/22:2(13Z,16Z)); TG(14:0/18:0/22:4(7Z,10Z,13Z,16Z)); TG(14:0/18:0/22:5(4Z,7Z,10Z,13Z,16Z)); TG(14:0/18:0/18:3(9Z,12Z,15Z)); TG(14:0/18:0/18:4(6Z,9Z,12Z,15Z)); TG(14:0/18:0/20:4(8Z,11Z,14Z,17Z)); TG(14:0/18:0/20:5(5Z,8Z,11Z,14Z,17Z)); TG(14:0/18:0/22:5(7Z,10Z,13Z,16Z,19Z)); TG(14:0/18:0/22:6(4Z,7Z,10Z,13Z,16Z,19Z)); TG(14:0/18:0/O-18:0); TG(14:0/20:0/14:0); TG(14:0/20:0/15:0); TG(14:0/20:0/16:0); TG(14:0/20:0/18:0); TG(14:0/20:0/20:0); TG(14:0/20:0/22:0); TG(14:0/20:0/24:0); TG(14:0/20:0/14:1(9Z)); TG(14:0/20:0/16:1(9Z)); TG(14:0/20:0/18:1(11Z)); TG(14:0/20:0/18:1(9Z)); TG(14:0/20:0/20:1(11Z)); TG(14:0/20:0/20:3(5Z,8Z,11Z)); TG(14:0/20:0/22:1(13Z)); TG(14:0/20:0/24:1(15Z)); TG(14:0/20:0/18:2(9Z,12Z)); TG(14:0/20:0/18:3(6Z,9Z,12Z)); TG(14:0/20:0/20:2n6); TG(14:0/20:0/20:3n6); TG(14:0/20:0/20:4(5Z,8Z,11Z,14Z)); TG(14:0/20:0/22:2(13Z,16Z)); TG(14:0/20:0/22:4(7Z,10Z,13Z,16Z)); TG(14:0/20:0/22:5(4Z,7Z,10Z,13Z,16Z)); TG(14:0/20:0/18:3(9Z,12Z,15Z)); TG(14:0/20:0/18:4(6Z,9Z,12Z,15Z)); TG(14:0/20:0/20:4(8Z,11Z,14Z,17Z)); TG(14:0/20:0/20:5(5Z,8Z,11Z,14Z,17Z)); TG(14:0/20:0/22:5(7Z,10Z,13Z,16Z,19Z)); TG(14:0/20:0/22:6(4Z,7Z,10Z,13Z,16Z,19Z)); TG(14:0/20:0/O-18:0); TG(14:0/22:0/14:0); TG(14:0/22:0/15:0); TG(14:0/22:0/16:0); TG(14:0/22:0/18:0); TG(14:0/22:0/20:0); TG(14:0/22:0/22:0); TG(14:0/22:0/24:0); TG(14:0/22:0/14:1(9Z)); TG(14:0/22:0/16:1(9Z)); TG(14:0/22:0/18:1(11Z)); TG(14:0/22:0/18:1(9Z)); TG(14:0/22:0/20:1(11Z)); TG(14:0/22:0/20:3(5Z,8Z,11Z)); TG(14:0/22:0/22:1(13Z)); TG(14:0/22:0/24:1(15Z)); TG(14:0/22:0/18:2(9Z,12Z)); TG(14:0/22:0/18:3(6Z,9Z,12Z)); TG(14:0/22:0/20:2n6); TG(14:0/22:0/20:3n6); TG(14:0/22:0/20:4(5Z,8Z,11Z,14Z)); TG(14:0/22:0/22:2(13Z,16Z)); TG(14:0/22:0/22:4(7Z,10Z,13Z,16Z)); TG(14:0/22:0/22:5(4Z,7Z,10Z,13Z,16Z)); TG(14:0/22:0/18:3(9Z,12Z,15Z)); TG(14:0/22:0/18:4(6Z,9Z,12Z,15Z)); TG(14:0/22:0/20:4(8Z,11Z,14Z,17Z)); TG(14:0/22:0/20:5(5Z,8Z,11Z,14Z,17Z))